Pathway: Metabolic pathways - Staphylococcus aureus subsp. aureus ECT-R 2 (MSSA) (part 6 of 6)
KEGG pathway suc01100
Organism: Staphylococcus aureus subsp. aureus ECT-R 2 (MSSA) (Prokaryotes > Bacteria > Bacilli > Staphylococcus)
Projected from a reference pathway through KEGG orthologs, so not all of it need apply to this organism.

[Further reactions]
  3,4-Dihydroxymandelaldehyde <=> 3,4-Dihydroxyphenylethyleneglycol. 3,4-Dihydroxyphenylethyleneglycol + NAD+ <=> 3,4-Dihydroxymandelaldehyde + NADH + H+ (R04880, EC 1.1.1.1). Catalysed by acetaldehyde dehydrogenase / alcohol dehydrogenase: ECTR2_105; alcohol dehydrogenase, propanol-preferring: ECTR2_558.
  L-Glutamate 5-semialdehyde <=> L-Glutamate. L-Glutamate 5-semialdehyde + NAD+ + H2O <=> L-Glutamate + NADH + H+ (R00245, EC 1.2.1.88). Catalysed by 1-pyrroline-5-carboxylate dehydrogenase: pruA.
  3'-Phosphoadenylyl sulfate <=> Adenylyl sulfate. 3'-Phosphoadenylyl sulfate + H2O <=> Adenylyl sulfate + Orthophosphate (R00508, EC 3.1.3.7). Catalysed by bifunctional oligoribonuclease and PAP phosphatase NrnA: ECTR2_1544.
  Galactitol <=> Galactitol 1-phosphate. Galactitol + Protein N(pi)-phospho-L-histidine <=> Galactitol 1-phosphate + Protein histidine (R05570, EC 2.7.1.200). Catalysed by galactitol PTS system EIIA component: ECTR2_206; galactitol PTS system EIIB component: ECTR2_207; galactitol PTS system EIIC component: ECTR2_208.
  Lactose <=> Lactose 6'-phosphate. Protein N(pi)-phospho-L-histidine + Lactose <=> Protein histidine + Lactose 6'-phosphate (R04393, EC 2.7.1.207). Catalysed by lactose PTS system EIIA component: lacF (ECTR2_2052); lactose PTS system EIICB component: ECTR2_2051.
  Lactose 6'-phosphate <=> D-Galactose 6-phosphate. Lactose 6'-phosphate + H2O <=> beta-D-Glucose + D-Galactose 6-phosphate (R03256, EC 3.2.1.85). Catalysed by 6-phospho-beta-galactosidase: lacG (ECTR2_2050).
  D-Galactose 6-phosphate <=> D-Tagatose 6-phosphate (R03240, EC 5.3.1.26). Catalysed by galactose-6-phosphate isomerase: lacB (ECTR2_2055), lacA (ECTR2_2056).
  Raffinose <=> Melibiose. Raffinose + H2O <=> Melibiose + D-Fructose (R02410, EC 3.2.1.26). Catalysed by beta-fructofuranosidase: ECTR2_1892.
  Stachyose <=> D-Gal alpha 1->6D-Gal alpha 1->6D-Glucose. Stachyose + H2O <=> D-Gal alpha 1->6D-Gal alpha 1->6D-Glucose + D-Fructose (R03635, EC 3.2.1.26). Catalysed by beta-fructofuranosidase: ECTR2_1892.
  sn-Glycerol 3-phosphate <=> Glycerone phosphate. sn-Glycerol 3-phosphate + NAD+ <=> Glycerone phosphate + NADH + H+ (R00842, EC 1.1.1.94). Catalysed by glycerol-3-phosphate dehydrogenase (NAD(P)+): ECTR2_1326.
  sn-Glycerol 3-phosphate <=> Glycerone phosphate. sn-Glycerol 3-phosphate + NADP+ <=> Glycerone phosphate + NADPH + H+ (R00844, EC 1.1.1.94). Catalysed by glycerol-3-phosphate dehydrogenase (NAD(P)+): ECTR2_1326.
  sn-Glycerol 3-phosphate <=> Glycerol. ATP + Glycerol <=> ADP + sn-Glycerol 3-phosphate (R00847, EC 2.7.1.30). Catalysed by glycerol kinase: glpK (ECTR2_1157).
  sn-Glycerol 3-phosphate <=> Glycerone phosphate. sn-Glycerol 3-phosphate + FAD <=> Glycerone phosphate + FADH2 (R00848, EC 1.1.5.3). Catalysed by glycerol-3-phosphate dehydrogenase: ECTR2_1158.
  sn-Glycerol 3-phosphate <=> 1-Acyl-sn-glycerol 3-phosphate. Acyl phosphate + sn-Glycerol 3-phosphate <=> 1-Acyl-sn-glycerol 3-phosphate + Orthophosphate (R12241, EC 2.3.1.275). Catalysed by acyl phosphate:glycerol-3-phosphate acyltransferase: ECTR2_1211.
  1,2-Diacyl-sn-glycerol <=> Phosphatidate. ATP + 1,2-Diacyl-sn-glycerol <=> ADP + Phosphatidate (R02240, EC 2.7.1.107). Catalysed by diacylglycerol kinase (ATP): ECTR2_1769.
  1,2-Diacyl-sn-glycerol <=> 3-D-Glucosyl-1,2-diacylglycerol. UDP-glucose + 1,2-Diacyl-sn-glycerol <=> UDP + 3-D-Glucosyl-1,2-diacylglycerol (R02689, EC 2.4.1.315). Catalysed by processive 1,2-diacylglycerol beta-glucosyltransferase: ECTR2_872.
  3-D-Glucosyl-1,2-diacylglycerol <=> Diglucosyldiacylglycerol. 3-D-Glucosyl-1,2-diacylglycerol + UDP-glucose <=> Diglucosyldiacylglycerol + UDP (R04377, EC 2.4.1.315). Catalysed by processive 1,2-diacylglycerol beta-glucosyltransferase: ECTR2_872.
  Diglucosyldiacylglycerol <=> Glycerophosphoglycoglycerolipid. Phosphatidylglycerol + Diglucosyldiacylglycerol <=> 1,2-Diacyl-sn-glycerol + Glycerophosphoglycoglycerolipid (R05081, EC 2.7.8.20). Catalysed by lipoteichoic acid synthase: ECTR2_669.
  alpha-Kojibiosyldiacylglycerol <=> Glycerophosphoglycoglycerolipid. Phosphatidylglycerol + alpha-Kojibiosyldiacylglycerol <=> 1,2-Diacyl-sn-glycerol + Glycerophosphoglycoglycerolipid (R10849, EC 2.7.8.20). Catalysed by lipoteichoic acid synthase: ECTR2_669.
  N-Acetyl-D-glucosamine 6-phosphate <=> D-Glucosamine 6-phosphate. N-Acetyl-D-glucosamine 6-phosphate + H2O <=> D-Glucosamine 6-phosphate + Acetate (R02059, EC 3.5.1.25). Catalysed by N-acetylglucosamine-6-phosphate deacetylase: nagA (ECTR2_652).
  N-Acetyl-D-glucosamine 6-phosphate <=> N-Acetyl-D-mannosamine 6-phosphate (R02087, EC 5.1.3.9). Catalysed by N-acylglucosamine-6-phosphate 2-epimerase: ECTR2_278.
  N-Acetyl-D-glucosamine 6-phosphate <=> N-Acetylmuramic acid 6-phosphate. (R)-Lactate + N-Acetyl-D-glucosamine 6-phosphate <=> N-Acetylmuramic acid 6-phosphate + H2O (R08555, EC 4.2.1.126). Catalysed by N-acetylmuramic acid 6-phosphate etherase: murQ (ECTR2_154).
  CDP-diacylglycerol <=> Phosphatidylglycerophosphate. CDP-diacylglycerol + sn-Glycerol 3-phosphate <=> CMP + Phosphatidylglycerophosphate (R01801, EC 2.7.8.5). Catalysed by CDP-diacylglycerol---glycerol-3-phosphate 3-phosphatidyltransferase: pgsA (ECTR2_1139).
  Cardiolipin <=> Phosphatidylglycerol. 2 Phosphatidylglycerol <=> Cardiolipin + Glycerol (R07390, EC 2.7.8.-). Catalysed by cardiolipin synthase A/B: ECTR2_1177, ECTR2_1944.
  D-Glucose 6-phosphate <=> D-Glucose. ATP + D-Glucose <=> ADP + D-Glucose 6-phosphate (R00299, EC 2.7.1.2). Catalysed by glucokinase: ECTR2_1398.
  D-Glucose 6-phosphate <=> D-Fructose 6-phosphate (R00771, EC 5.3.1.9). Catalysed by glucose-6-phosphate isomerase: ECTR2_818.
  D-Ornithine <=> 5-Amino-2-oxopentanoic acid. D-Ornithine + 2-Oxo acid <=> 5-Amino-2-oxopentanoic acid + D-Amino acid (R02459, EC 2.6.1.21). Catalysed by D-alanine transaminase: dat.
  Glutathione <=> Cys-Gly. Glutathione + H2O <=> Cys-Gly + L-Glutamate (R00494, EC 3.4.19.13). Catalysed by gamma-glutamyltranspeptidase / glutathione hydrolase: ggt (ECTR2_170).
  Cys-Gly <=> Glycine + L-Cysteine. Cys-Gly + H2O <=> L-Cysteine + Glycine (R00899, EC 3.4.11.1). Catalysed by leucyl aminopeptidase: ECTR2_798.
  Glutathione <=> (5-L-Glutamyl)-L-amino acid. Glutathione + L-Amino acid <=> Cys-Gly + (5-L-Glutamyl)-L-amino acid (R01262, EC 2.3.2.2). Catalysed by gamma-glutamyltranspeptidase / glutathione hydrolase: ggt.
  R-S-Glutathione <=> R-S-Cysteinylglycine. R-S-Glutathione + H2O <=> R-S-Cysteinylglycine + L-Glutamate (R03916, EC 2.3.2.2). Catalysed by gamma-glutamyltranspeptidase / glutathione hydrolase: ggt.
  R-S-Cysteinylglycine <=> S-Substituted L-cysteine. R-S-Cysteinylglycine + H2O <=> S-Substituted L-cysteine + Glycine (R04951, EC 3.4.11.1). Catalysed by leucyl aminopeptidase: ECTR2_798.
  Glutathione disulfide <=> Glutathione. Hydrogen peroxide + 2 Glutathione <=> Glutathione disulfide + 2 H2O (R00274, EC 1.11.1.9). Catalysed by glutathione peroxidase: ECTR2_1162, ECTR2_2475.
  Nitroalkane <=> Nitrite. Ethylnitronate + Oxygen + Reduced FMN <=> Acetaldehyde + Nitrite + FMN + H2O (R00025, EC 1.13.12.16). Catalysed by nitronate monooxygenase: ECTR2_776.
  L-Asparagine <=> L-Aspartate. L-Asparagine + H2O <=> L-Aspartate + Ammonia (R00485, EC 3.5.1.1). Catalysed by L-asparaginase: ECTR2_1330.
  ITP <=> IMP. ITP + H2O <=> IMP + Diphosphate (R00720, EC 3.6.1.66). Catalysed by XTP/dITP diphosphohydrolase: rdgB.
  ITP <=> IDP. ATP + IDP <=> ADP + ITP (R00722, EC 2.7.4.6). Catalysed by nucleoside-diphosphate kinase: ECTR2_1321.
  Ethanol <=> Acetaldehyde. Ethanol + NAD+ <=> Acetaldehyde + NADH + H+ (R00754, EC 1.1.1.1). Catalysed by acetaldehyde dehydrogenase / alcohol dehydrogenase: ECTR2_105; alcohol dehydrogenase, propanol-preferring: ECTR2_558.
  D-Sorbitol <=> D-Fructose. D-Sorbitol + NAD+ <=> D-Fructose + NADH + H+ (R00875, EC 1.1.1.14). Catalysed by L-iditol 2-dehydrogenase: ECTR2_209, ECTR2_211.
  D-Ribose <=> D-Ribose 5-phosphate. ATP + D-Ribose <=> ADP + D-Ribose 5-phosphate (R01051, EC 2.7.1.15). Catalysed by ribokinase: rbsK (ECTR2_229).
  ADP-ribose <=> D-Ribose 5-phosphate. ADP-ribose + H2O <=> AMP + D-Ribose 5-phosphate (R01054, EC 3.6.1.13, 3.6.1.-). Catalysed by ADP-ribose diphosphatase: ECTR2_1350.
  Butanal <=> Butanoyl-CoA. Butanal + CoA + NAD+ <=> Butanoyl-CoA + NADH + H+ (R01172, EC 1.2.1.10). Catalysed by acetaldehyde dehydrogenase / alcohol dehydrogenase: ECTR2_105.
  2-Oxosuccinamate <=> Oxaloacetate. 2-Oxosuccinamate + H2O <=> Oxaloacetate + Ammonia (R00348, EC 3.5.1.3). Catalysed by omega-amidase: ECTR2_1885.
  Acyl-[acyl-carrier protein] <=> trans-2,3-Dehydroacyl-[acyl-carrier protein]. Acyl-[acyl-carrier protein] + NADP+ <=> trans-2,3-Dehydroacyl-[acyl-carrier protein] + NADPH + H+ (R01404, EC 1.3.1.10). Catalysed by enoyl-[acyl-carrier protein] reductase I: ECTR2_865.
  Deoxycytidine <=> dCMP. ATP + Deoxycytidine <=> ADP + dCMP (R01666, EC 2.7.1.74). Catalysed by deoxyadenosine/deoxycytidine kinase: ECTR2_510.
  (R)-S-Lactoylglutathione <=> (R)-Lactate. (R)-S-Lactoylglutathione + H2O <=> Glutathione + (R)-Lactate (R01736, EC 3.1.2.6). Catalysed by hydroxyacylglutathione hydrolase: ECTR2_1396.
  O-Acetyl-L-homoserine <=> L-Homoserine. Acetyl-CoA + L-Homoserine <=> CoA + O-Acetyl-L-homoserine (R01776, EC 2.3.1.31). Catalysed by homoserine O-acetyltransferase/O-succinyltransferase: ECTR2_12.
  O-Acetyl-L-homoserine <=> L-Homocysteine. O-Acetyl-L-homoserine + Thiosulfate + Thioredoxin + H+ <=> L-Homocysteine + Sulfite + Thioredoxin disulfide + Acetate (R02026). Catalysed by cystathionine gamma-synthase: ECTR2_320.
  Imidazole-4-acetaldehyde <=> Imidazole-4-acetate. Imidazole-4-acetaldehyde + NAD+ + H2O <=> Imidazole-4-acetate + NADH + H+ (R04065, EC 1.2.1.3). Catalysed by aldehyde dehydrogenase (NAD+): ECTR2_131, ECTR2_1978.
  D-Mannitol 1-phosphate <=> D-Fructose 6-phosphate. D-Mannitol 1-phosphate + NAD+ <=> D-Fructose 6-phosphate + NADH + H+ (R00758, EC 1.1.1.17). Catalysed by mannitol-1-phosphate 5-dehydrogenase: ECTR2_2012.
  Nicotinamide-beta-riboside <=> Nicotinamide. Nicotinamide-beta-riboside + Orthophosphate <=> Nicotinamide + alpha-D-Ribose 1-phosphate (R02294, EC 2.4.2.1). Catalysed by purine-nucleoside phosphorylase: deoD.
  Nicotinamide D-ribonucleotide <=> NAD+. ATP + Nicotinamide D-ribonucleotide <=> Diphosphate + NAD+ (R00137, EC 2.7.7.18). Catalysed by nicotinate-nucleotide adenylyltransferase: nadD.
  Deoxycytidine <=> Deoxyuridine. Deoxycytidine + H2O <=> Deoxyuridine + Ammonia (R02485, EC 3.5.4.5). Catalysed by cytidine deaminase: cdd.
  Deoxyuridine <=> dUMP. ATP + Deoxyuridine <=> ADP + dUMP (R02099, EC 2.7.1.21). Catalysed by thymidine kinase: ECTR2_1975.
  Deoxyuridine <=> Uracil. Deoxyuridine + Orthophosphate <=> Uracil + 2-Deoxy-D-ribose 1-phosphate (R02484, EC 2.4.2.2, 2.4.2.1). Catalysed by pyrimidine-nucleoside phosphorylase: pdp; purine-nucleoside phosphorylase: deoD.
  Mannitol <=> D-Mannitol 1-phosphate. Protein N(pi)-phospho-L-histidine + Mannitol <=> Protein histidine + D-Mannitol 1-phosphate (R02704, EC 2.7.1.197). Catalysed by mannitol PTS system EIIA component: ECTR2_2011; mannitol PTS system EIICBA or EIICB component: mtlA (ECTR2_2009).
  beta-D-Fructose 6-phosphate <=> alpha-D-Glucose 6-phosphate. alpha-D-Glucose 6-phosphate <=> beta-D-Fructose 6-phosphate (R02740, EC 5.3.1.9). Catalysed by glucose-6-phosphate isomerase: ECTR2_818.
  2-Deoxy-D-ribose 1-phosphate <=> 2-Deoxy-D-ribose 5-phosphate (R02749, EC 5.4.2.7). Catalysed by phosphopentomutase: deoB.
  2-Deoxy-D-ribose 5-phosphate <=> D-Glyceraldehyde 3-phosphate. 2-Deoxy-D-ribose 5-phosphate <=> D-Glyceraldehyde 3-phosphate + Acetaldehyde (R01066, EC 4.1.2.4). Catalysed by deoxyribose-phosphate aldolase: deoC (ECTR2_1993), deoC (ECTR2_94).
  2-Deoxy-D-ribose 5-phosphate <=> Deoxyribose. 2-Deoxy-D-ribose 5-phosphate + ADP <=> Deoxyribose + ATP (R02750, EC 2.7.1.15). Catalysed by ribokinase: rbsK.
  3-Oxoacyl-[acyl-carrier protein] <=> (3R)-3-Hydroxyacyl-[acyl-carrier protein]. (3R)-3-Hydroxyacyl-[acyl-carrier protein] + NADP+ <=> 3-Oxoacyl-[acyl-carrier protein] + NADPH + H+ (R02767, EC 1.1.1.100). Catalysed by 3-oxoacyl-[acyl-carrier protein] reductase: fabG, ECTR2_1136.
  (3R)-3-Hydroxyacyl-[acyl-carrier protein] <=> trans-2,3-Dehydroacyl-[acyl-carrier protein]. (3R)-3-Hydroxyacyl-[acyl-carrier protein] <=> trans-2,3-Dehydroacyl-[acyl-carrier protein] + H2O (R10208, EC 4.2.1.59). Catalysed by 3-hydroxyacyl-[acyl-carrier-protein] dehydratase: fabZ.
  UDP-N-acetylmuramoyl-L-alanine <=> UDP-N-acetylmuramoyl-L-alanyl-D-glutamate. ATP + UDP-N-acetylmuramoyl-L-alanine + D-Glutamate <=> ADP + Orthophosphate + UDP-N-acetylmuramoyl-L-alanyl-D-glutamate (R02783, EC 6.3.2.9). Catalysed by UDP-N-acetylmuramoylalanine--D-glutamate ligase: murD (ECTR2_1039).
  UDP-N-acetylmuramoyl-L-alanyl-D-glutamate <=> UDP-N-acetylmuramoyl-L-alanyl-gamma-D-glutamyl-L-lysine. ATP + UDP-N-acetylmuramoyl-L-alanyl-D-glutamate + L-Lysine <=> ADP + Orthophosphate + UDP-N-acetylmuramoyl-L-alanyl-gamma-D-glutamyl-L-lysine (R02786, EC 6.3.2.7). Catalysed by UDP-N-acetylmuramoyl-L-alanyl-D-glutamate-L-lysine ligase: murE (ECTR2_873).
  UDP-N-acetylmuramoyl-L-alanyl-gamma-D-glutamyl-L-lysine <=> UDPMurNAc(oyl-L-Ala-D-gamma-Glu-L-Lys-D-Ala-D-Ala). ATP + UDP-N-acetylmuramoyl-L-alanyl-gamma-D-glutamyl-L-lysine + D-Alanyl-D-alanine <=> ADP + Orthophosphate + UDPMurNAc(oyl-L-Ala-D-gamma-Glu-L-Lys-D-Ala-D-Ala) (R04573, EC 6.3.2.10). Catalysed by UDP-N-acetylmuramoyl-tripeptide--D-alanyl-D-alanine ligase: murF.
  UDPMurNAc(oyl-L-Ala-D-gamma-Glu-L-Lys-D-Ala-D-Ala) <=> MurAc(oyl-L-Ala-D-gamma-Glu-L-Lys-D-Ala-D-Ala)-diphospho-undecaprenol. UDPMurNAc(oyl-L-Ala-D-gamma-Glu-L-Lys-D-Ala-D-Ala) + di-trans,poly-cis-Undecaprenyl phosphate <=> UMP + MurAc(oyl-L-Ala-D-gamma-Glu-L-Lys-D-Ala-D-Ala)-diphospho-undecaprenol (R05629, EC 2.7.8.13). Catalysed by phospho-N-acetylmuramoyl-pentapeptide-transferase: mraY.
  MurAc(oyl-L-Ala-D-gamma-Glu-L-Lys-D-Ala-D-Ala)-diphospho-undecaprenol <=> Undecaprenyl-diphospho-N-acetylmuramoyl-(N-acetylglucosamine)-L-alanyl-gamma-D-glutamyl-L-lysyl-D-alanyl-D-alanine. MurAc(oyl-L-Ala-D-gamma-Glu-L-Lys-D-Ala-D-Ala)-diphospho-undecaprenol + UDP-N-acetyl-alpha-D-glucosamine <=> Undecaprenyl-diphospho-N-acetylmuramoyl-(N-acetylglucosamine)-L-alanyl-gamma-D-glutamyl-L-lysyl-D-alanyl-D-alanine + UDP (R05662, EC 2.4.1.227). Catalysed by UDP-N-acetylglucosamine--N-acetylmuramyl-(pentapeptide) pyrophosphoryl-undecaprenol N-acetylglucosamine transferase: murG.
  Undecaprenyl-diphospho-N-acetylmuramoyl-(N-acetylglucosamine)-L-alanyl-gamma-D-glutamyl-L-lysyl-D-alanyl-D-alanine <=> Undecaprenyl-diphospho-N-acetylmuramoyl-(N-acetylglucosamine)-L-alanyl-D-isoglutaminyl-L-lysyl-D-alanyl-D-alanine. ATP + Undecaprenyl-diphospho-N-acetylmuramoyl-(N-acetylglucosamine)-L-alanyl-gamma-D-glutamyl-L-lysyl-D-alanyl-D-alanine + Ammonia <=> ADP + Orthophosphate + Undecaprenyl-diphospho-N-acetylmuramoyl-(N-acetylglucosamine)-L-alanyl-D-isoglutaminyl-L-lysyl-D-alanyl-D-alanine (R05030, EC 6.3.5.13). Catalysed by lipid II isoglutaminyl synthase (glutamine-hydrolysing): ECTR2_1762; lipid II isoglutaminyl synthase (glutamine-hydrolysing): ECTR2_1763.
  Undecaprenyl-diphospho-N-acetylmuramoyl-(N-acetylglucosamine)-L-alanyl-D-isoglutaminyl-L-lysyl-D-alanyl-D-alanine <=> Undecaprenyl-diphospho-N-acetylmuramoyl-(N-acetylglucosamine)-L-alanyl-D-isoglutaminyl-L-lysyl-(glycyl)-D-alanyl-D-alanine. Glycyl-tRNA(Gly) + Undecaprenyl-diphospho-N-acetylmuramoyl-(N-acetylglucosamine)-L-alanyl-D-isoglutaminyl-L-lysyl-D-alanyl-D-alanine <=> tRNA(Gly) + Undecaprenyl-diphospho-N-acetylmuramoyl-(N-acetylglucosamine)-L-alanyl-D-isoglutaminyl-L-lysyl-(glycyl)-D-alanyl-D-alanine (R08776, EC 2.3.2.16). Catalysed by peptidoglycan pentaglycine glycine transferase (the first glycine): ECTR2_2124.
  Undecaprenyl-diphospho-N-acetylmuramoyl-(N-acetylglucosamine)-L-alanyl-D-isoglutaminyl-L-lysyl-(glycyl)-D-alanyl-D-alanine <=> Undecaprenyl-diphospho-N-acetylmuramoyl-(N-acetylglucosamine)-L-alanyl-D-isoglutaminyl-L-lysyl-(glycyl)3-D-alanyl-D-alanine. 2 Glycyl-tRNA(Gly) + Undecaprenyl-diphospho-N-acetylmuramoyl-(N-acetylglucosamine)-L-alanyl-D-isoglutaminyl-L-lysyl-(glycyl)-D-alanyl-D-alanine <=> 2 tRNA(Gly) + Undecaprenyl-diphospho-N-acetylmuramoyl-(N-acetylglucosamine)-L-alanyl-D-isoglutaminyl-L-lysyl-(glycyl)3-D-alanyl-D-alanine (R08777, EC 2.3.2.17). Catalysed by peptidoglycan pentaglycine glycine transferase (the second and third glycine): ECTR2_1231.
  Undecaprenyl-diphospho-N-acetylmuramoyl-(N-acetylglucosamine)-L-alanyl-D-isoglutaminyl-L-lysyl-(glycyl)3-D-alanyl-D-alanine <=> Undecaprenyl-diphospho-N-acetylmuramoyl-(N-acetylglucosamine)-L-alanyl-D-isoglutaminyl-L-lysyl-(glycyl)5-D-alanyl-D-alanine. 2 Glycyl-tRNA(Gly) + Undecaprenyl-diphospho-N-acetylmuramoyl-(N-acetylglucosamine)-L-alanyl-D-isoglutaminyl-L-lysyl-(glycyl)3-D-alanyl-D-alanine <=> 2 tRNA(Gly) + Undecaprenyl-diphospho-N-acetylmuramoyl-(N-acetylglucosamine)-L-alanyl-D-isoglutaminyl-L-lysyl-(glycyl)5-D-alanyl-D-alanine (R08778, EC 2.3.2.18). Catalysed by peptidoglycan pentaglycine glycine transferase (the fourth and fifth glycine): ECTR2_1232.
  XTP <=> Xanthosine 5'-phosphate. XTP + H2O <=> Xanthosine 5'-phosphate + Diphosphate (R02720, EC 3.6.1.66). Catalysed by XTP/dITP diphosphohydrolase: rdgB.
  Pantetheine <=> Pantetheine 4'-phosphate. ATP + Pantetheine <=> ADP + Pantetheine 4'-phosphate (R02971, EC 2.7.1.33). Catalysed by type II pantothenate kinase: coaA.
  3-Mercaptolactate <=> Mercaptopyruvate. 3-Mercaptolactate + NAD+ <=> Mercaptopyruvate + NADH + H+ (R03104, EC 1.1.1.27). Catalysed by L-lactate dehydrogenase: ECTR2_201, ECTR2_2456.
  UDP-N-acetylmuramoyl-L-alanine <=> UDP-N-acetylmuramate. ATP + UDP-N-acetylmuramate + L-Alanine <=> ADP + Orthophosphate + UDP-N-acetylmuramoyl-L-alanine (R03193, EC 6.3.2.8). Catalysed by UDP-N-acetylmuramate--alanine ligase: murC (ECTR2_1580).
  O-Acetyl-L-homoserine <=> L-Cystathionine. O-Acetyl-L-homoserine + L-Cysteine <=> L-Cystathionine + Acetate (R03217, EC 2.5.1.48). Catalysed by cystathionine gamma-synthase: ECTR2_320.
  4-Trimethylammoniobutanal <=> 4-Trimethylammoniobutanoate. 4-Trimethylammoniobutanal + NAD+ + H2O <=> 4-Trimethylammoniobutanoate + NADH + H+ (R03283, EC 1.2.1.3). Catalysed by aldehyde dehydrogenase (NAD+): ECTR2_131, ECTR2_1978.
  2',3'-Cyclic AMP <=> 3'-AMP. 2',3'-Cyclic AMP + H2O <=> 3'-AMP (R03537, EC 3.1.4.16). Catalysed by 2',3'-cyclic-nucleotide 2'-phosphodiesterase / 3'-nucleotidase: ECTR2_102; 2',3'-cyclic-nucleotide 2'-phosphodiesterase: ECTR2_1144.
  3'-AMP <=> Adenosine. 3'-AMP + H2O <=> Adenosine + Orthophosphate (R01562, EC 3.1.3.6). Catalysed by 2',3'-cyclic-nucleotide 2'-phosphodiesterase / 3'-nucleotidase: ECTR2_102.
  2',3'-Cyclic UMP <=> 3'-UMP. 2',3'-Cyclic UMP + H2O <=> 3'-UMP (R03538, EC 3.1.4.16). Catalysed by 2',3'-cyclic-nucleotide 2'-phosphodiesterase / 3'-nucleotidase: ECTR2_102; 2',3'-cyclic-nucleotide 2'-phosphodiesterase: ECTR2_1144.
  3'-UMP <=> Uridine. 3'-UMP + H2O <=> Uridine + Orthophosphate (R01877, EC 3.1.3.6). Catalysed by 2',3'-cyclic-nucleotide 2'-phosphodiesterase / 3'-nucleotidase: ECTR2_102.
  Carbamate <=> Carbamoyl phosphate. ATP + Carbamate <=> ADP + Carbamoyl phosphate (R01395, EC 2.7.2.2, 6.3.5.5). Catalysed by carbamate kinase: arcC; carbamoyl-phosphate synthase large subunit: carB; carbamoyl-phosphate synthase small subunit: carA.
  L-Selenocysteine <=> L-Alanine + Hydrogen selenide. L-Selenocysteine + Reduced acceptor <=> Hydrogen selenide + L-Alanine + Acceptor (R03599, EC 4.4.1.16). Catalysed by cysteine desulfurase / selenocysteine lyase: sufS (ECTR2_771).
  Glutaminyl-tRNA <=> L-Glutamyl-tRNA(Gln). Glutaminyl-tRNA + L-Glutamate + Orthophosphate + ADP <=> L-Glutamyl-tRNA(Gln) + L-Glutamine + ATP + H2O (R03905, EC 6.3.5.7). Catalysed by aspartyl-tRNA(Asn)/glutamyl-tRNA(Gln) amidotransferase subunit A: gatA (ECTR2_1772); aspartyl-tRNA(Asn)/glutamyl-tRNA(Gln) amidotransferase subunit B: gatB (ECTR2_1771); aspartyl-tRNA(Asn)/glutamyl-tRNA(Gln) amidotransferase subunit C: gatC (ECTR2_1773).
  L-Glutamyl-tRNA(Gln) <=> L-Glutamate. ATP + L-Glutamate + tRNA(Gln) <=> AMP + Diphosphate + L-Glutamyl-tRNA(Gln) (R03651, EC 6.1.1.24). Catalysed by nondiscriminating glutamyl-tRNA synthetase: gltX.
  2',3'-Cyclic CMP <=> 3'-CMP. 2',3'-Cyclic CMP + H2O <=> 3'-CMP (R03929, EC 3.1.4.16). Catalysed by 2',3'-cyclic-nucleotide 2'-phosphodiesterase / 3'-nucleotidase: ECTR2_102; 2',3'-cyclic-nucleotide 2'-phosphodiesterase: ECTR2_1144.
  3'-CMP <=> Cytidine. 3'-CMP + H2O <=> Cytidine + Orthophosphate (R02370, EC 3.1.3.6). Catalysed by 2',3'-cyclic-nucleotide 2'-phosphodiesterase / 3'-nucleotidase: ECTR2_102.
  O-1-Alk-1-enyl-2-acyl-sn-glycero-3-phosphoethanolamine <=> 1-Alkenyl-2-acylglycerol. O-1-Alk-1-enyl-2-acyl-sn-glycero-3-phosphoethanolamine + H2O <=> 1-Alkenyl-2-acylglycerol + Ethanolamine phosphate (R07381, EC 3.1.4.3). Catalysed by phospholipase C: sph.
  5-Hydroxyindoleacetaldehyde <=> 5-Hydroxyindoleacetate. 5-Hydroxyindoleacetaldehyde + NAD+ + H2O <=> 5-Hydroxyindoleacetate + H+ + NADH (R04903, EC 1.2.1.3). Catalysed by aldehyde dehydrogenase (NAD+): ECTR2_131, ECTR2_1978.
  L-Selenocysteine <=> L-Selenocystathionine. O-Phosphorylhomoserine + L-Selenocysteine <=> L-Selenocystathionine + Orthophosphate (R04944, EC 2.5.1.48). Catalysed by cystathionine gamma-synthase: ECTR2_320.
  L-Selenocystathionine <=> Selenohomocysteine. L-Selenocystathionine + H2O <=> Selenohomocysteine + Ammonia + Pyruvate (R04941, EC 4.4.1.13). Catalysed by cysteine-S-conjugate beta-lyase: ECTR2_319.
  Selenohomocysteine <=> L-Selenomethionine. Selenohomocysteine + 5-Methyltetrahydropteroyltri-L-glutamate <=> L-Selenomethionine + Tetrahydropteroyltri-L-glutamate (R09365, EC 2.1.1.13, 2.1.1.14). Catalysed by 5-methyltetrahydropteroyltriglutamate--homocysteine methyltransferase: metE; methionine synthase / methylenetetrahydrofolate reductase (NADH): ECTR2_318.
  L-Selenomethionine <=> Selenomethionyl-tRNA(Met). ATP + L-Selenomethionine + tRNA(Met) <=> AMP + Diphosphate + Selenomethionyl-tRNA(Met) (R04773, EC 6.1.1.10). Catalysed by methionyl-tRNA synthetase: metG (ECTR2_430).
  L-Selenocysteine <=> L-Selenocystathionine. O-Succinyl-L-homoserine + L-Selenocysteine <=> L-Selenocystathionine + Succinate (R04946, EC 2.5.1.48). Catalysed by cystathionine gamma-synthase: ECTR2_320.
  2',3'-Cyclic GMP <=> Guanosine 3'-phosphate. 2',3'-Cyclic GMP + H2O <=> Guanosine 3'-phosphate (R05135, EC 3.1.4.16). Catalysed by 2',3'-cyclic-nucleotide 2'-phosphodiesterase / 3'-nucleotidase: ECTR2_102; 2',3'-cyclic-nucleotide 2'-phosphodiesterase: ECTR2_1144.
  Guanosine 3'-phosphate <=> Guanosine. Guanosine 3'-phosphate + H2O <=> Guanosine + Orthophosphate (R02148, EC 3.1.3.6). Catalysed by 2',3'-cyclic-nucleotide 2'-phosphodiesterase / 3'-nucleotidase: ECTR2_102.
  trans-3-Chloroacrylic acid <=> trans-3-Chloroallyl aldehyde. trans-3-Chloroallyl aldehyde + H2O <=> trans-3-Chloroacrylic acid + 2 H+ (R05237, EC 1.2.1.3). Catalysed by aldehyde dehydrogenase (NAD+): ECTR2_131, ECTR2_1978.
  trans-3-Chloroallyl aldehyde <=> trans-3-Chloro-2-propene-1-ol. trans-3-Chloro-2-propene-1-ol + NAD+ <=> trans-3-Chloroallyl aldehyde + NADH + H+ (R05233, EC 1.1.1.1). Catalysed by acetaldehyde dehydrogenase / alcohol dehydrogenase: ECTR2_105; alcohol dehydrogenase, propanol-preferring: ECTR2_558.
  cis-3-Chloroacrylic acid <=> cis-3-Chloroallyl aldehyde. cis-3-Chloroallyl aldehyde + H2O <=> cis-3-Chloroacrylic acid + 2 H+ (R05238, EC 1.2.1.3). Catalysed by aldehyde dehydrogenase (NAD+): ECTR2_131, ECTR2_1978.
  cis-3-Chloroallyl aldehyde <=> cis-3-Chloro-2-propene-1-ol. cis-3-Chloro-2-propene-1-ol + NAD+ <=> cis-3-Chloroallyl aldehyde + NADH + H+ (R05234, EC 1.1.1.1). Catalysed by acetaldehyde dehydrogenase / alcohol dehydrogenase: ECTR2_105; alcohol dehydrogenase, propanol-preferring: ECTR2_558.
  Chloroacetic acid <=> Chloroacetaldehyde. Chloroacetaldehyde + NAD+ + H2O <=> Chloroacetic acid + NADH + H+ (R05286, EC 1.2.1.3). Catalysed by aldehyde dehydrogenase (NAD+): ECTR2_131, ECTR2_1978.
  4-Chlorocatechol <=> 5-Chloro-2-hydroxymuconic semialdehyde. 4-Chlorocatechol + Oxygen <=> 5-Chloro-2-hydroxymuconic semialdehyde (R05406, EC 1.13.11.2). Catalysed by catechol 2,3-dioxygenase: ECTR2_1050, ECTR2_2374.
  L-Allothreonine <=> Glycine. L-Allothreonine <=> Glycine + Acetaldehyde (R06171, EC 4.1.2.48). Catalysed by threonine aldolase: ECTR2_1175.
  (R)-Lipoate <=> Lipoyl-AMP. ATP + (R)-Lipoate <=> Diphosphate + Lipoyl-AMP (R07770, EC 6.3.1.20). Catalysed by lipoate---protein ligase: ECTR2_287, ECTR2_884.
  (S)-2-Aminobutanoate <=> 2-Oxobutanoate. (S)-2-Aminobutanoate + 2-Oxoglutarate <=> 2-Oxobutanoate + L-Glutamate (R10991, EC 2.6.1.42). Catalysed by branched-chain amino acid aminotransferase: ilvE.
  (R)-Lipoate <=> Enzyme N6-(lipoyl)lysine. ATP + (R)-Lipoate + [Lipoyl-carrier protein]-L-lysine <=> Protein N6-(lipoyl)lysine + AMP + Diphosphate (R11143, EC 6.3.1.20). Catalysed by lipoate---protein ligase: ECTR2_287, ECTR2_884.
  Acyl-[acyl-carrier protein] <=> Acyl phosphate. Acyl-[acyl-carrier protein] + Orthophosphate <=> Acyl phosphate + Acyl-carrier protein (R12240, EC 2.3.1.274). Catalysed by phosphate acyltransferase: plsX (ECTR2_1085).
  (R)-Lipoate <=> Lipoylprotein. ATP + (R)-Lipoate + Glycine cleavage system H <=> Lipoylprotein + AMP + Diphosphate (R12433, EC 6.3.1.20). Catalysed by lipoate---protein ligase: ECTR2_287, ECTR2_884.
  Dihydrolipoate <=> Dihydrolipoyl-AMP. ATP + Dihydrolipoate <=> Dihydrolipoyl-AMP + Diphosphate (R12434). Catalysed by lipoate---protein ligase: ECTR2_287, ECTR2_884.
  Acyl-[acyl-carrier protein] + Malonyl-[acyl-carrier protein] <=> 3-Oxoacyl-[acyl-carrier protein] + CO2 + Acyl-carrier protein (R02768, EC 2.3.1.179). Catalysed by 3-oxoacyl-[acyl-carrier-protein] synthase II: fabF.

[Other genes on the map]
  atpB (ECTR2_1965): ATP synthase F0, A subunit [K02108]
  atpF (ECTR2_1963): ATP synthase F0, B subunit [K02109]
  atpE (ECTR2_1964): ATP synthase F0, C subunit [K02110]
  atpA (ECTR2_1961): ATP synthase F1, alpha subunit [K02111; EC 7.1.2.2, 7.2.2.1]
  atpD (ECTR2_1959): ATP synthase F1, beta subunit [K02112; EC 7.1.2.2, 7.2.2.1]
  atpH (ECTR2_1962): ATP synthase F1, delta subunit [K02113]
  atpC (ECTR2_1958): ATP synthase F1, epsilon subunit [K02114]
  atpG (ECTR2_1960): ATP synthase F1, gamma subunit [K02115]
  ECTR2_523: glucosamine-6-phosphate deaminase 1 (Glucosamine-6-phosphate isomerase 1) (GNPDA 1) (GlcN6P deaminase 1) [K02564; EC 3.5.99.6]
  ECTR2_797: pyridine nucleotide-disulphide oxidoreductase family protein [K03885; EC 1.6.5.9]
  ECTR2_1745: transglycosylase family protein [K04478; EC 2.4.99.28]
  ECTR2_1304: transglycosylase family protein [K05366; EC 2.4.99.28, 3.4.16.4]
  ECTR2_594: D-alanyl-D-alanine carboxypeptidase family protein [K07258; EC 3.4.16.4]
  ECTR2_2413: putative aspartate aminotransferase (Transaminase A)(ASPAT) [K08969; EC 2.6.1.117]
  ECTR2_1570: transglycosylase family protein [K12551; EC 2.4.99.28]
  ECTR2_1037: penicillin-binding protein 2B (PBP-2B) [K12552; EC 3.4.-.-]
  ECTR2_1402: penicillin-binding protein 3 [K12553; EC 3.4.-.-]
  ECTR2_658: doxX family protein [K16937; EC 1.8.5.2]

[Modules complete in this genome]
  Valine/isoleucine biosynthesis, pyruvate => valine / 2-oxobutanoate => isoleucine (M00019)
  Cysteine biosynthesis, serine => cysteine (M00021)
  Shikimate pathway, phosphoenolpyruvate + erythrose-4P => chorismate (M00022)
  Tryptophan biosynthesis, chorismate => tryptophan (M00023)
  Riboflavin biosynthesis, plants and bacteria, GTP => riboflavin/FMN/FAD (M00125)
  Tetrahydrofolate biosynthesis, GTP => THF (M00126)
  C10-C20 isoprenoid biosynthesis, bacteria (M00364)
  De novo purine biosynthesis, PRPP + glutamine => IMP (M00048)
  Adenine ribonucleotide biosynthesis, IMP => ADP,ATP (M00049)
  Guanine ribonucleotide biosynthesis, IMP => GDP,GTP (M00050)
  Pyrimidine ribonucleotide biosynthesis, UMP => UDP/UTP,CDP/CTP (M00052)
  Deoxyribonucleotide biosynthesis, ADP/GDP/CDP/UDP => dATP/dGTP/dCTP/dUTP (M00053)
  beta-Oxidation, acyl-CoA synthesis (M00086)
  C1-unit interconversion, prokaryotes (M00140)
  Formaldehyde assimilation, ribulose monophosphate pathway (M00345)
  Histidine degradation, histidine => N-formiminoglutamate => glutamate (M00045)
  Citrate cycle, first carbon oxidation, oxaloacetate => 2-oxoglutarate (M00010)
  Citrate cycle, second carbon oxidation, 2-oxoglutarate => oxaloacetate (M00011)
  Glycolysis, core module involving three-carbon compounds (M00002)
  Gluconeogenesis, oxaloacetate => fructose-6P (M00003)
  Pentose phosphate pathway (Pentose phosphate cycle) (M00004)
  PRPP biosynthesis, ribose-5P => PRPP (M00005)
  Pentose phosphate pathway, oxidative phase, glucose-6P => ribulose-5P (M00006)
  Glycolysis (Embden-Meyerhof pathway), glucose => pyruvate (M00001)
  Menaquinone biosynthesis, chorismate (+ polyprenyl-PP) => menaquinol (M00116)
  Pantothenate biosynthesis, valine/L-aspartate => pantothenate (M00119)
  Pentose phosphate pathway, non-oxidative phase, fructose-6P => ribose-5P (M00007)
  Citrate cycle (TCA cycle, Krebs cycle) (M00009)
  Methionine biosynthesis, aspartate => homoserine => methionine (M00017)
  Threonine biosynthesis, aspartate => homoserine => threonine (M00018)
  Coenzyme A biosynthesis, pantothenate => CoA (M00120)
  Biotin biosynthesis, pimeloyl-ACP/CoA => biotin (M00123)
  UDP-Glc biosynthesis, Glc => UDP-Glc (M00549)
  Betaine biosynthesis, choline => betaine (M00555)
  Glycine cleavage system (M00621)
  Cytochrome aa3-600 menaquinol oxidase (M00416)
  Isoleucine biosynthesis, threonine => 2-oxobutanoate => isoleucine (M00570)
  F-type ATPase, prokaryotes and chloroplasts (M00157)
  Biotin biosynthesis, BioW pathway, pimelate => pimeloyl-CoA => biotin (M00577)
  Phosphate acetyltransferase-acetate kinase pathway, acetyl-CoA => acetate (M00579)
  Pentose phosphate pathway, archaea, fructose-6P => ribose-5P (M00580)
  Leucine biosynthesis, 2-oxoisovalerate => 2-oxoisocaproate (M00432)
  Fatty acid biosynthesis, initiation (M00082)
  Fatty acid biosynthesis, elongation (M00083)
  Pyruvate oxidation, pyruvate => acetyl-CoA (M00307)
  Arginine biosynthesis, ornithine => arginine (M00844)
  Staphyloferrin B biosynthesis, L-serine => staphyloferrin B (M00875)
  Staphyloferrin A biosynthesis, L-ornithine => staphyloferrin A (M00876)
  Lipoic acid biosynthesis, animals and bacteria, octanoyl-ACP => dihydrolipoyl-H => dihydrolipoyl-E2 (M00883)
  Molybdenum cofactor biosynthesis, GTP => molybdenum cofactor (M00880)
  UDP-L-FucNAc biosynthesis, UDP-GlcNAc => UDP-L-FucNAc (M00923)
  Staphylopine biosynthesis, L-histidine => staphylopine (M00949)
  Proline degradation, proline => glutamate (M00970)
  Proline metabolism (M00972)
  Heme biosynthesis, bacteria, glutamyl-tRNA => coproporphyrin III => heme (M00926)
  UDP-GlcNAc biosynthesis, prokaryotes, Fru-6P => UDP-GlcNAc (M00909)
  Pyridoxal phosphate biosynthesis, R5P + glyceraldehyde-3P + glutamine => pyridoxal-P (M00916)
  Thiamine salvage pathway, HMP/HET => TMP (M00899)
  UDP-MurNAc biosynthesis, Fru-6P => UDP-MurNAc (M00995)
  PreQ1 biosynthesis, GTP => 7-Aminomethyl-7-deazaguanine (M00988)
  UDP-ManNAcA biosynthesis, UDP-GlcNAc => UDP-ManNAcA (M01014)
  Staphyloxanthin biosynthesis, bacteria, farnesyl-PP => staphyloxanthin (M01038)
